Cardiolipin Biosynthesis CL(i-15:0/16:0/i-17:0/a-21:0) (SMP0236077, PW237822)

Organism: Homo sapiens
Category: Metabolite Pathway / Metabolic

Summary
Cardiolipin (CL) is an important component of the inner mitochondrial membrane where it constitutes about 20% of the total lipid composition. It is essential for the optimal function of numerous enzymes that are involved in mitochondrial energy metabolism (Wikipedia). Cardiolipin biosynthesis occurs mainly in the mitochondria, but there also exists an alternative synthesis route for CDP-diacylglycerol that takes place in the endoplasmic reticulum. This second route may supplement this pathway. All membrane-localized enzymes are coloured dark green in the image. First, dihydroxyacetone phosphate (or glycerone phosphate) from glycolysis is used by the cytosolic enzyme glycerol-3-phosphate dehydrogenase [NAD(+)] to synthesize sn-glycerol 3-phosphate. Second, the mitochondrial outer membrane enzyme glycerol-3-phosphate acyltransferase esterifies an acyl-group to the sn-1 position of sn-glycerol 3-phosphate to form 1-acyl-sn-glycerol 3-phosphate (lysophosphatidic acid or LPA). Third, the enzyme 1-acyl-sn-glycerol-3-phosphate acyltransferase converts LPA into phosphatidic acid (PA or 1,2-diacyl-sn-glycerol 3-phosphate) by esterifying an acyl-group to the sn-2 position of the glycerol backbone. PA is then transferred to the inner mitochondrial membrane to continue cardiolipin synthesis. Fourth, magnesium-dependent phosphatidate cytidylyltransferase catalyzes the conversion of PA into CDP-diacylglycerol. Fifth, CDP-diacylglycerol--glycerol-3-phosphate 3-phosphatidyltransferase synthesizes phosphatidylglycerophosphate (PGP). Sixth, phosphatidylglycerophosphatase and protein-tyrosine phosphatase dephosphorylates PGP to form phosphatidylglycerol (PG). Last, cardiolipin synthase catalyzes the synthesis of cardiolipin by transferring a phosphatidyl group from a second CDP-diacylglycerol to PG. It requires a divalent metal cation cofactor.

Reactions among these elements
1. Dihydroxyacetone phosphate + NADH => Glycerol 3-phosphate + NAD; catalysed by Glycerol-3-phosphate dehydrogenase [NAD(+)], cytoplasmic (GPD1)
2. Isopentadecanoyl-CoA + Glycerol 3-phosphate => Coenzyme A + LysoPA(i-15:0/0:0); catalysed by Glycerol-3-phosphate acyltransferase

Proteins
Glycerol-3-phosphate dehydrogenase [NAD(+)], cytoplasmic (GPD1, P21695); 1-Acyl-sn-glycerol-3-phosphate acyltransferase epsilon (AGPAT5, Q9NUQ2); Phosphatidate cytidylyltransferase 2 (CDS2, O95674); CDP-diacylglycerol--glycerol-3-phosphate 3-phosphatidyltransferase, mitochondrial (PGS1, Q32NB8); Phosphatidylglycerophosphatase and protein-tyrosine phosphatase 1 (PTPMT1, Q8WUK0); Cardiolipin synthase (CRLS1, Q9UJA2); Glycerol-3-phosphate acyltransferase

Genes in the diagram
GPAM

Metabolites
CDP-DG(i-17:0/a-21:0); Coenzyme A; Cytidine monophosphate; Cytidine triphosphate; Dihydroxyacetone phosphate; Glycerol 3-phosphate; Hydrogen Ion; Isopentadecanoyl-CoA; LysoPA(i-15:0/0:0); NAD; NADH; PA(i-15:0/16:0); PG(16:0/16:0); Phosphate; Pyrophosphate; Water

References
PMID 16678169, PMID 21173190, PMID 22409430, PMID 16460752, PMID 24549054, PMID 7772607, PMID 14702039, PMID 17974005